124 (SBRG/bigg_models): Lipopolysaccharide Biosynthesis   Recycling
Organism: an organism or community that the file does not name
8 reactions and 4 genes.

1. Glucosyltransferase I LPS R1 core synthesis (GLCR1TRB1)
   R1 glucosyl inner core oligosaccharide lipid A with laurate + UDPglucose => R1 glucosyl glucosyl inner core oligosaccharide lipid A with laurate + H+ + UDP  (cytosol)
   Genes: ECABU_c40640

2. Galactosyltransferase I  LPS R1 core synthesis (GALR1TRB1)
   UDPgalactose + R1 glucosyl glucosyl glucosyl inner core oligosaccharide lipid A with laurate => R1 galactosyl glucosyl glucosyl glucosyl inner core oligosaccharide lipid A with laurate + H+ + UDP  (cytosol)
   Genes: ECABU_c40670

3. Galactosyltransferase II  LPS R1 core synthesis (GALR1TRB2)
   R1 galactosyl glucosyl glucosyl glucosyl inner core oligosaccharide lipid A with laurate + UDPgalactose => core oligosaccharide lipid A with laurate + H+ + UDP  (cytosol)
   Genes: ECABU_c40650

4. LPS heptose kinase II  LPS core synthesis (HEPKB2)
   heptosyl phospho heptosyl heptosyl kdo2 lipidA with laurate + ATP => H+ + R1 inner core oligosaccharide lipid A E coli with laurate + ADP  (cytosol)
   Genes: ECABU_c40660

5. LPS heptose kinase II  LPS core synthesis (HEPKA2)
   ATP + heptosyl phospho heptosyl heptosyl kdo2 lipidA => H+ + ADP + R1 inner core oligosaccharide lipid A E coli  (cytosol)
   Genes: ECABU_c40660

6. Glucosyltransferase I LPS R1 core synthesis (GLCR1TRA1)
   UDPglucose + R1 glucosyl inner core oligosaccharide lipid A => H+ + UDP + R1 glucosyl glucosyl inner core oligosaccharide lipid A  (cytosol)
   Genes: ECABU_c40640

7. Galactosyltransferase I  LPS R1 core synthesis (GALR1TRA1)
   UDPgalactose + R1 glucosyl glucosyl glucosyl inner core oligosaccharide lipid A => R1 galactosyl glucosyl glucosyl glucosyl inner core oligosaccharide lipid A + UDP + H+  (cytosol)
   Genes: ECABU_c40670

8. Galactosyltransferase II  LPS R1 core synthesis (GALR1TRA2)
   R1 galactosyl glucosyl glucosyl glucosyl inner core oligosaccharide lipid A + UDPgalactose => core oligosaccharide lipid A + UDP + H+  (cytosol)
   Genes: ECABU_c40650

Genes: ECABU_c40640, ECABU_c40650, ECABU_c40670, ECABU_c40660